One subsystem of KBase model GCF_000230895.2, a genome-scale metabolic model of Mycolicibacterium rhodesiae NBB3: 6 reactions and 13 genes.
The model file names no subsystems; reactions are grouped by the subsystem or pathway that their identifiers have in BiGG, VMH, KEGG or MetaCyc, so a group may be only a fragment of its pathway.

1. (S)-3-Hydroxybutanoyl-CoA:NADP+ oxidoreductase, EC 1.1.1.157
   NADP + (S)-3-Hydroxybutyryl-CoA <=> NADPH + H+ + Acetoacetyl-CoA  (cytosol)
   Genes: MYCRHN_RS05760

2. Catechol:oxygen 1,2-oxidoreductase(decyclizing), EC 1.13.11.1
   O2 + Catechol => 2 H+ + cis,cis-Muconate  (cytosol)
   Genes: MYCRHN_RS08525

3. Protocatechuate:oxygen 3,4-oxidoreductase (decyclizing), EC 1.13.11.3
   O2 + Protocatechuate => 2 H+ + 3-Carboxy-cis,cis-muconate  (cytosol)
   Genes: (MYCRHN_RS15400 and MYCRHN_RS15655) or MYCRHN_RS15650

4. 2-Carboxy-2,5-dihydro-5-oxofuran-2-acetate lyase (decyclizing), EC 5.5.1.2
   4-Carboxymuconolactone <=> H+ + 3-Carboxy-cis,cis-muconate  (cytosol)
   Genes: MYCRHN_RS15660 and MYCRHN_RS11700

5. 4-Carboxymuconolactone carboxy-lyase, EC 4.1.1.44
   H+ + 4-Carboxymuconolactone => CO2 + 3-oxoadipate-enol-lactone  (cytosol)
   Genes: MYCRHN_RS00230 and MYCRHN_RS15665 and MYCRHN_RS19255 and MYCRHN_RS10595

6. 4-Carboxymethylbut-3-en-4-olide enol-lactonohydrolase, EC 3.1.1.24
   H2O + 3-oxoadipate-enol-lactone => H+ + 3-Oxoadipate  (cytosol)
   Genes: MYCRHN_RS15665 and MYCRHN_RS06410 and MYCRHN_RS19130

Genes: MYCRHN_RS05760, MYCRHN_RS08525, MYCRHN_RS15400, MYCRHN_RS15655, MYCRHN_RS15650, MYCRHN_RS00230, MYCRHN_RS15665, MYCRHN_RS19255, MYCRHN_RS10595, MYCRHN_RS15660, MYCRHN_RS11700, MYCRHN_RS06410, MYCRHN_RS19130

Subsystem: Benzoate degradation